Pseudomonas_E_iridis_S13_bc10_testmultiplegenomes (TheMEMOLab/SalmonMicrobialGenomeAtlas_SMGA): Transport, extracellular (part 1 of 2)
Organism: an organism or community that the file does not name
149 reactions and 213 genes.

reaction | equation | compartment | EC | gene rule | PMID
2HYOXPLACt2r: 2-Hydroxyphenylacetate transport in via proton symport reversible | 2-Hydroxyphenylacetate [extracellular space] + H+ [extracellular space] ⇌ 2-Hydroxyphenylacetate [cytosol] + H+ [cytosol] | several | - | - | -
4HBZt2: 4-Hydroxybenzoate transport via proton symport | 4-hydroxybenzoate [extracellular space] + H+ [extracellular space] ⇌ 4-hydroxybenzoate [cytosol] + H+ [cytosol] | several | - | Pseudomonas_E_iridis_S13_bc10__testmultiplegenomes.RAST.CDS.3542 or Pseudomonas_E_iridis_S13_bc10__testmultiplegenomes.RAST.CDS.3166 or Pseudomonas_E_iridis_S13_bc10__testmultiplegenomes.RAST.CDS.835 | -
ABUTt2r: Transport of 4-Aminobutyrate  via Proton Symport, Reversible | 4-Aminobutanoate [extracellular space] + H+ [extracellular space] ⇌ 4-Aminobutanoate [cytosol] + H+ [cytosol] | several | - | Pseudomonas_E_iridis_S13_bc10__testmultiplegenomes.RAST.CDS.4170 | -
ACACt2: Acetoacetate Transport via Proton Symport | Acetoacetate [extracellular space] + H+ [extracellular space] ⇌ Acetoacetate [cytosol] + H+ [cytosol] | several | - | Pseudomonas_E_iridis_S13_bc10__testmultiplegenomes.RAST.CDS.5511 | -
ACALDt: Acetaldehyde Reversible Transport | Acetaldehyde [extracellular space] ⇌ Acetaldehyde [cytosol] | several | - | - | -
ACGApts: N-Acetyl-D-glucosamine transport via PEP:Pyr PTS | N-acetyl-D-glucosamine [extracellular space] + Phosphoenolpyruvate [cytosol] → N-acetyl-D-glucosamine 6-phosphate(2-) [cytosol] + Pyruvate [cytosol] | several | - | Pseudomonas_E_iridis_S13_bc10__testmultiplegenomes.RAST.CDS.3663 or Pseudomonas_E_iridis_S13_bc10__testmultiplegenomes.RAST.CDS.5711 or Pseudomonas_E_iridis_S13_bc10__testmultiplegenomes.RAST.CDS.3436 | -
ADEt2r: adenine transport in via proton symport, reversible | Adenine [extracellular space] + H+ [extracellular space] ⇌ Adenine [cytosol] + H+ [cytosol] | several | - | Pseudomonas_E_iridis_S13_bc10__testmultiplegenomes.RAST.CDS.2714 | -
ADOCBLabc: Adenosylcobalamin transport via ABC system | Adenosylcobalamin [extracellular space] + ATP [cytosol] + H2O [cytosol] → Adenosylcobalamin [cytosol] + ADP [cytosol] + H+ [cytosol] + phosphate [cytosol] | several | - | Pseudomonas_E_iridis_S13_bc10__testmultiplegenomes.RAST.CDS.5251 | -
AKGt2r: 2-oxoglutarate reversible transport via symport | 2-Oxoglutarate [extracellular space] + H+ [extracellular space] ⇌ 2-Oxoglutarate [cytosol] + H+ [cytosol] | several | - | Pseudomonas_E_iridis_S13_bc10__testmultiplegenomes.RAST.CDS.15 | -
ALAALAabc: D-alanyl-D-alanine (DalaDala) transport via ABC system | D-Alanyl-D-alanine [extracellular space] + ATP [cytosol] + H2O [cytosol] → ADP [cytosol] + D-Alanyl-D-alanine [cytosol] + H+ [cytosol] + phosphate [cytosol] | several | - | Pseudomonas_E_iridis_S13_bc10__testmultiplegenomes.RAST.CDS.3644 or Pseudomonas_E_iridis_S13_bc10__testmultiplegenomes.RAST.CDS.3646 or (Pseudomonas_E_iridis_S13_bc10__testmultiplegenomes.RAST.CDS.3639 or Pseudomonas_E_iridis_S13_bc10__testmultiplegenomes.RAST.CDS.3638 or Pseudomonas_E_iridis_S13_bc10__testmultiplegenomes.RAST.CDS.3640 or Pseudomonas_E_iridis_S13_bc10__testmultiplegenomes.RAST.CDS.3642) or Pseudomonas_E_iridis_S13_bc10__testmultiplegenomes.RAST.CDS.3643 or Pseudomonas_E_iridis_S13_bc10__testmultiplegenomes.RAST.CDS.3645 | -
ALLTNt2r: Allatoin transport in via proton symport | Allantoin [extracellular space] + H+ [extracellular space] ⇌ Allantoin [cytosol] + H+ [cytosol] | several | - | Pseudomonas_E_iridis_S13_bc10__testmultiplegenomes.RAST.CDS.2102 | -
ARBTpts: arbutin transport via PEP:Pyr PTS | Arbutin [extracellular space] + Phosphoenolpyruvate [cytosol] → Arbutin 6-phosphate [cytosol] + Pyruvate [cytosol] | several | - | Pseudomonas_E_iridis_S13_bc10__testmultiplegenomes.RAST.CDS.3436 or Pseudomonas_E_iridis_S13_bc10__testmultiplegenomes.RAST.CDS.5711 or Pseudomonas_E_iridis_S13_bc10__testmultiplegenomes.RAST.CDS.3663 | -
ARBabc: L-arabinose transport via ABC system | L-arabinose [extracellular space] + ATP [cytosol] + H2O [cytosol] → ADP [cytosol] + L-arabinose [cytosol] + H+ [cytosol] + phosphate [cytosol] | several | 3.6.3.17 | Pseudomonas_E_iridis_S13_bc10__testmultiplegenomes.RAST.CDS.349 or Pseudomonas_E_iridis_S13_bc10__testmultiplegenomes.RAST.CDS.350 or Pseudomonas_E_iridis_S13_bc10__testmultiplegenomes.RAST.CDS.351 | -
ARGabc: L-arginine transport via ABC system | L-arginine [extracellular space] + ATP [cytosol] + H2O [cytosol] → ADP [cytosol] + L-arginine [cytosol] + H+ [cytosol] + phosphate [cytosol] | several | 3.6.3.21 | (Pseudomonas_E_iridis_S13_bc10__testmultiplegenomes.RAST.CDS.5516 or Pseudomonas_E_iridis_S13_bc10__testmultiplegenomes.RAST.CDS.195) or (Pseudomonas_E_iridis_S13_bc10__testmultiplegenomes.RAST.CDS.191 or Pseudomonas_E_iridis_S13_bc10__testmultiplegenomes.RAST.CDS.3480 or Pseudomonas_E_iridis_S13_bc10__testmultiplegenomes.RAST.CDS.2134) or Pseudomonas_E_iridis_S13_bc10__testmultiplegenomes.RAST.CDS.192 or Pseudomonas_E_iridis_S13_bc10__testmultiplegenomes.RAST.CDS.193 | -
r1667: Y+Lat2 Utilized Transport | L-arginine [extracellular space] + Ornithine [cytosol] ⇌ L-arginine [cytosol] + Ornithine [extracellular space] | several | - | Pseudomonas_E_iridis_S13_bc10__testmultiplegenomes.RAST.CDS.104 or Pseudomonas_E_iridis_S13_bc10__testmultiplegenomes.RAST.CDS.105 | -
ORNabc: ornithine transport via ABC system | ATP [cytosol] + H2O [cytosol] + Ornithine [extracellular space] → ADP [cytosol] + H+ [cytosol] + Ornithine [cytosol] + phosphate [cytosol] | several | 3.6.3.21 | Pseudomonas_E_iridis_S13_bc10__testmultiplegenomes.RAST.CDS.3222 or Pseudomonas_E_iridis_S13_bc10__testmultiplegenomes.RAST.CDS.3223 or (Pseudomonas_E_iridis_S13_bc10__testmultiplegenomes.RAST.CDS.2134 or Pseudomonas_E_iridis_S13_bc10__testmultiplegenomes.RAST.CDS.3480 or Pseudomonas_E_iridis_S13_bc10__testmultiplegenomes.RAST.CDS.191) or (Pseudomonas_E_iridis_S13_bc10__testmultiplegenomes.RAST.CDS.195 or Pseudomonas_E_iridis_S13_bc10__testmultiplegenomes.RAST.CDS.5516) or Pseudomonas_E_iridis_S13_bc10__testmultiplegenomes.RAST.CDS.192 or Pseudomonas_E_iridis_S13_bc10__testmultiplegenomes.RAST.CDS.3226 or Pseudomonas_E_iridis_S13_bc10__testmultiplegenomes.RAST.CDS.193 or Pseudomonas_E_iridis_S13_bc10__testmultiplegenomes.RAST.CDS.3224 | -
ASPabc: L-aspartate transport via ABC system | L-aspartate [extracellular space] + ATP [cytosol] + H2O [cytosol] → ADP [cytosol] + L-aspartate [cytosol] + H+ [cytosol] + phosphate [cytosol] | several | 3.6.3.21 | Pseudomonas_E_iridis_S13_bc10__testmultiplegenomes.RAST.CDS.5753 or Pseudomonas_E_iridis_S13_bc10__testmultiplegenomes.RAST.CDS.5755 or Pseudomonas_E_iridis_S13_bc10__testmultiplegenomes.RAST.CDS.5754 or (Pseudomonas_E_iridis_S13_bc10__testmultiplegenomes.RAST.CDS.2316 or Pseudomonas_E_iridis_S13_bc10__testmultiplegenomes.RAST.CDS.5756) | -
ASPt2r: L-aspartate reversible transport via proton symport | L-aspartate [extracellular space] + H+ [extracellular space] ⇌ L-aspartate [cytosol] + H+ [cytosol] | several | - | Pseudomonas_E_iridis_S13_bc10__testmultiplegenomes.RAST.CDS.4399 or Pseudomonas_E_iridis_S13_bc10__testmultiplegenomes.RAST.CDS.4399 | -
BHBtp: Transport of (R)-3-hydroxybutanoate [extraorganism-cytosol](passive) | (R)-3-hydroxybutyrate [extracellular space] ⇌ (R)-3-hydroxybutyrate [cytosol] | several | - | Pseudomonas_E_iridis_S13_bc10__testmultiplegenomes.RAST.CDS.1279 | -
BTNt2: Biotin Reversible Transport via Proton Symport | Biotin [extracellular space] + H+ [extracellular space] ⇌ Biotin [cytosol] + H+ [cytosol] | several | - | - | -
BUTSO3abc: butanesulfonate transport via ABC system | ATP [cytosol] + butanesulfonate [extracellular space] + H2O [cytosol] → ADP [cytosol] + butanesulfonate [cytosol] + H+ [cytosol] + phosphate [cytosol] | several | - | Pseudomonas_E_iridis_S13_bc10__testmultiplegenomes.RAST.CDS.4823 or Pseudomonas_E_iridis_S13_bc10__testmultiplegenomes.RAST.CDS.4825 or Pseudomonas_E_iridis_S13_bc10__testmultiplegenomes.RAST.CDS.4826 | -
BUTt2r: Butyrate Transport via Proton Symport, Reversible | Butyrate [extracellular space] + H+ [extracellular space] ⇌ Butyrate [cytosol] + H+ [cytosol] | several | - | Pseudomonas_E_iridis_S13_bc10__testmultiplegenomes.RAST.CDS.5511 | -
BZAMt2r: Benzamide transport via proton symport | Benzamide [extracellular space] + H+ [extracellular space] ⇌ Benzamide [cytosol] + H+ [cytosol] | several | - | - | -
BZte: beta-glucuronidase reaction product export Benzoate | benzoate [cytosol] → benzoate [extracellular space] | several | - | - | -
CAt4i: Calcium transport via proton antiport, irreversible | calcium(2+) [extracellular space] + H+ [cytosol] → calcium(2+) [cytosol] + H+ [extracellular space] | several | - | Pseudomonas_E_iridis_S13_bc10__testmultiplegenomes.RAST.CDS.3769 | -
CBL1abc: Cob(1)alamin transport via ABC system | ATP [cytosol] + Cob(I)alamin [extracellular space] + H2O [cytosol] → ADP [cytosol] + Cob(I)alamin [cytosol] + H+ [cytosol] + phosphate [cytosol] | several | 3.6.3.33 | (Pseudomonas_E_iridis_S13_bc10__testmultiplegenomes.RAST.CDS.5252 or Pseudomonas_E_iridis_S13_bc10__testmultiplegenomes.RAST.CDS.1069 or Pseudomonas_E_iridis_S13_bc10__testmultiplegenomes.RAST.CDS.1955) or Pseudomonas_E_iridis_S13_bc10__testmultiplegenomes.RAST.CDS.5251 | -
CD2abc1: cadmium transport out via ABC system | ATP [cytosol] + Cadmium [cytosol] + H2O [cytosol] → ADP [cytosol] + Cadmium [extracellular space] + H+ [cytosol] + phosphate [cytosol] | several | 3.6.3.3, 3.6.3.46 | Pseudomonas_E_iridis_S13_bc10__testmultiplegenomes.RAST.CDS.4498 or Pseudomonas_E_iridis_S13_bc10__testmultiplegenomes.RAST.CDS.4863 or Pseudomonas_E_iridis_S13_bc10__testmultiplegenomes.RAST.CDS.3780 or Pseudomonas_E_iridis_S13_bc10__testmultiplegenomes.RAST.CDS.4521 | -
CD2t6r: cadmium transport out via antiport, reversible | Cadmium [cytosol] + H+ [extracellular space] + potassium [extracellular space] ⇌ Cadmium [extracellular space] + H+ [cytosol] + potassium [cytosol] | several | - | Pseudomonas_E_iridis_S13_bc10__testmultiplegenomes.RAST.CDS.4513 or Pseudomonas_E_iridis_S13_bc10__testmultiplegenomes.RAST.CDS.4496 | -
Kt1r: potassium transport via uniport reversible (facilitated diffusion) | potassium [extracellular space] ⇌ potassium [cytosol] | several | - | - | -
ZN2t4: Zinc transport out via antiport | H+ [extracellular space] + potassium [extracellular space] + Zinc [cytosol] ⇌ H+ [cytosol] + potassium [cytosol] + Zinc [extracellular space] | several | - | Pseudomonas_E_iridis_S13_bc10__testmultiplegenomes.RAST.CDS.4513 or Pseudomonas_E_iridis_S13_bc10__testmultiplegenomes.RAST.CDS.4496 | -
ZNabc: zinc transport via ABC system | ATP [cytosol] + H2O [cytosol] + Zinc [extracellular space] → ADP [cytosol] + H+ [cytosol] + phosphate [cytosol] + Zinc [cytosol] | several | 3.6.3.5 | (Pseudomonas_E_iridis_S13_bc10__testmultiplegenomes.RAST.CDS.4382 or Pseudomonas_E_iridis_S13_bc10__testmultiplegenomes.RAST.CDS.4581) or (Pseudomonas_E_iridis_S13_bc10__testmultiplegenomes.RAST.CDS.4379 or Pseudomonas_E_iridis_S13_bc10__testmultiplegenomes.RAST.CDS.4582) or (Pseudomonas_E_iridis_S13_bc10__testmultiplegenomes.RAST.CDS.4583 or Pseudomonas_E_iridis_S13_bc10__testmultiplegenomes.RAST.CDS.4380) | -
CGLYabc: L-cysteinylglycine transport via ABC system | ATP [cytosol] + L-cysteinylglycine [extracellular space] + H2O [cytosol] → ADP [cytosol] + L-cysteinylglycine [cytosol] + H+ [cytosol] + phosphate [cytosol] | several | - | Pseudomonas_E_iridis_S13_bc10__testmultiplegenomes.RAST.CDS.3644 or Pseudomonas_E_iridis_S13_bc10__testmultiplegenomes.RAST.CDS.3646 or (Pseudomonas_E_iridis_S13_bc10__testmultiplegenomes.RAST.CDS.3639 or Pseudomonas_E_iridis_S13_bc10__testmultiplegenomes.RAST.CDS.3638 or Pseudomonas_E_iridis_S13_bc10__testmultiplegenomes.RAST.CDS.3640 or Pseudomonas_E_iridis_S13_bc10__testmultiplegenomes.RAST.CDS.3642) or Pseudomonas_E_iridis_S13_bc10__testmultiplegenomes.RAST.CDS.3643 or Pseudomonas_E_iridis_S13_bc10__testmultiplegenomes.RAST.CDS.3645 | -
CHLt2r: choline transport via proton symport, reversible | Choline [extracellular space] + H+ [extracellular space] ⇌ Choline [cytosol] + H+ [cytosol] | several | - | Pseudomonas_E_iridis_S13_bc10__testmultiplegenomes.RAST.CDS.4997 or Pseudomonas_E_iridis_S13_bc10__testmultiplegenomes.RAST.CDS.1650 or Pseudomonas_E_iridis_S13_bc10__testmultiplegenomes.RAST.CDS.4238 | -
CITt2: citrate transport in via proton symport | Citrate [extracellular space] + H+ [extracellular space] → Citrate [cytosol] + H+ [cytosol] | several | - | Pseudomonas_E_iridis_S13_bc10__testmultiplegenomes.RAST.CDS.4410 or Pseudomonas_E_iridis_S13_bc10__testmultiplegenomes.RAST.CDS.2305 | -
CLt4r: Chloride/proton antiport | 2 Chloride [extracellular space] + H+ [cytosol] ⇌ 2 Chloride [cytosol] + H+ [extracellular space] | several | - | - | -
CO2t: CO2 Transporter via Diffusion | CO2 [extracellular space] ⇌ CO2 [cytosol] | several | - | - | -
CRNabc: L-carnitine transport via ABC system | ATP [cytosol] + L-Carnitine [extracellular space] + H2O [cytosol] → ADP [cytosol] + L-Carnitine [cytosol] + H+ [cytosol] + phosphate [cytosol] | several | - | Pseudomonas_E_iridis_S13_bc10__testmultiplegenomes.RAST.CDS.5007 | -
CSNt2: cytosine transport in via proton symport | cytosine [extracellular space] + H+ [extracellular space] → cytosine [cytosol] + H+ [cytosol] | several | - | Pseudomonas_E_iridis_S13_bc10__testmultiplegenomes.RAST.CDS.2102 or ((Pseudomonas_E_iridis_S13_bc10__testmultiplegenomes.RAST.CDS.4116 or Pseudomonas_E_iridis_S13_bc10__testmultiplegenomes.RAST.CDS.354) and Pseudomonas_E_iridis_S13_bc10__testmultiplegenomes.RAST.CDS.713) | -
CYTDt2r: Cytidine Transport in via Proton Symport, Reversible | Cytidine [extracellular space] + H+ [extracellular space] ⇌ Cytidine [cytosol] + H+ [cytosol] | several | - | Pseudomonas_E_iridis_S13_bc10__testmultiplegenomes.RAST.CDS.2714 | -
DADNt2r: deoxyadenosine transport in via proton symport reversible | 2-deoxyadenosine [extracellular space] + H+ [extracellular space] ⇌ 2-deoxyadenosine [cytosol] + H+ [cytosol] | several | - | Pseudomonas_E_iridis_S13_bc10__testmultiplegenomes.RAST.CDS.2714 | -
D_LACt2: D-Lactate Transport via Proton Symport | H+ [extracellular space] + D-lactate [extracellular space] ⇌ H+ [cytosol] + D-lactate [cytosol] | several | - | - | -
ETHAt2: Ethanolamine transport in via proton symport | Ethanolamine [extracellular space] + H+ [extracellular space] → Ethanolamine [cytosol] + H+ [cytosol] | several | - | Pseudomonas_E_iridis_S13_bc10__testmultiplegenomes.RAST.CDS.453 or Pseudomonas_E_iridis_S13_bc10__testmultiplegenomes.RAST.CDS.5272 | -
ETHSO3abc: ethanesulfonate transport via ABC system | ATP [cytosol] + ethanesulfonate [extracellular space] + H2O [cytosol] → ADP [cytosol] + ethanesulfonate [cytosol] + H+ [cytosol] + phosphate [cytosol] | several | - | Pseudomonas_E_iridis_S13_bc10__testmultiplegenomes.RAST.CDS.4823 or Pseudomonas_E_iridis_S13_bc10__testmultiplegenomes.RAST.CDS.4825 or Pseudomonas_E_iridis_S13_bc10__testmultiplegenomes.RAST.CDS.4826 | -
ETOHt2r: ethanol reversible transport via proton symport | Ethanol [extracellular space] + H+ [extracellular space] ⇌ Ethanol [cytosol] + H+ [cytosol] | several | - | - | -
FE2t: Transport of Iron (Fe2+) | Fe2+ [extracellular space] → Fe2+ [cytosol] | several | - | Pseudomonas_E_iridis_S13_bc10__testmultiplegenomes.RAST.CDS.1557 | -
FRUpts: D-fructose transport via PEP:Pyr PTS | D-Fructose [extracellular space] + Phosphoenolpyruvate [cytosol] → D-Fructose 1-phosphate [cytosol] + Pyruvate [cytosol] | several | - | Pseudomonas_E_iridis_S13_bc10__testmultiplegenomes.RAST.CDS.3663 or (Pseudomonas_E_iridis_S13_bc10__testmultiplegenomes.RAST.CDS.3663 or Pseudomonas_E_iridis_S13_bc10__testmultiplegenomes.RAST.CDS.3436 or Pseudomonas_E_iridis_S13_bc10__testmultiplegenomes.RAST.CDS.5711) or Pseudomonas_E_iridis_S13_bc10__testmultiplegenomes.RAST.CDS.3661 or Pseudomonas_E_iridis_S13_bc10__testmultiplegenomes.RAST.CDS.3661 | -
FUMt2r: fumarate reversible transport via symport | Fumarate [extracellular space] + H+ [extracellular space] ⇌ Fumarate [cytosol] + H+ [cytosol] | several | - | Pseudomonas_E_iridis_S13_bc10__testmultiplegenomes.RAST.CDS.248 or Pseudomonas_E_iridis_S13_bc10__testmultiplegenomes.RAST.CDS.5393 or (Pseudomonas_E_iridis_S13_bc10__testmultiplegenomes.RAST.CDS.2112 or Pseudomonas_E_iridis_S13_bc10__testmultiplegenomes.RAST.CDS.5451) | -
GALCTNt2r: D-galactonate transport via proton symport, reversible | D-Galactonate [extracellular space] + H+ [extracellular space] ⇌ D-Galactonate [cytosol] + H+ [cytosol] | several | - | Pseudomonas_E_iridis_S13_bc10__testmultiplegenomes.RAST.CDS.367 | -
GALTpts: Galactitol transport via PEP:Pyr PTS | galactitol [extracellular space] + Phosphoenolpyruvate [cytosol] → Galactitol 1-phosphate [cytosol] + Pyruvate [cytosol] | several | - | Pseudomonas_E_iridis_S13_bc10__testmultiplegenomes.RAST.CDS.3663 or Pseudomonas_E_iridis_S13_bc10__testmultiplegenomes.RAST.CDS.3436 or Pseudomonas_E_iridis_S13_bc10__testmultiplegenomes.RAST.CDS.5711 | -
GAMpts: D-glucosamine transport via PEP:Pyr PTS | D-Glucosamine [extracellular space] + Phosphoenolpyruvate [cytosol] → D-Glucosamine 6-phosphate [cytosol] + Pyruvate [cytosol] | several | - | Pseudomonas_E_iridis_S13_bc10__testmultiplegenomes.RAST.CDS.3663 or Pseudomonas_E_iridis_S13_bc10__testmultiplegenomes.RAST.CDS.3436 or Pseudomonas_E_iridis_S13_bc10__testmultiplegenomes.RAST.CDS.5711 | -
GCALDt: Glycoaldehydye reversible transport | glycolaldehyde [extracellular space] ⇌ glycolaldehyde [cytosol] | several | - | - | -
GLCRt2: glucarate transport in via proton symport | D-glucarate(2-) [extracellular space] + H+ [extracellular space] ⇌ D-glucarate(2-) [cytosol] + H+ [cytosol] | several | - | Pseudomonas_E_iridis_S13_bc10__testmultiplegenomes.RAST.CDS.3627 | -
GLCabc: D-glucose transport via ABC system | ATP [cytosol] + D-glucose [extracellular space] + H2O [cytosol] → ADP [cytosol] + D-glucose [cytosol] + H+ [cytosol] + phosphate [cytosol] | several | 3.6.3.17 | Pseudomonas_E_iridis_S13_bc10__testmultiplegenomes.RAST.CDS.124 | -
GLCpts: D-glucose transport via PEP:Pyr PTS | D-glucose [extracellular space] + Phosphoenolpyruvate [cytosol] → D-Glucose 6-phosphate [cytosol] + Pyruvate [cytosol] | several | - | (Pseudomonas_E_iridis_S13_bc10__testmultiplegenomes.RAST.CDS.5711 or Pseudomonas_E_iridis_S13_bc10__testmultiplegenomes.RAST.CDS.3436 or Pseudomonas_E_iridis_S13_bc10__testmultiplegenomes.RAST.CDS.3663) or Pseudomonas_E_iridis_S13_bc10__testmultiplegenomes.RAST.CDS.5711 or (Pseudomonas_E_iridis_S13_bc10__testmultiplegenomes.RAST.CDS.3663 or Pseudomonas_E_iridis_S13_bc10__testmultiplegenomes.RAST.CDS.5711 or Pseudomonas_E_iridis_S13_bc10__testmultiplegenomes.RAST.CDS.3436) | -
GLNabc: L-glutamine transport via ABC system | ATP [cytosol] + L-glutamine [extracellular space] + H2O [cytosol] → ADP [cytosol] + L-glutamine [cytosol] + H+ [cytosol] + phosphate [cytosol] | several | 3.6.3.21 | Pseudomonas_E_iridis_S13_bc10__testmultiplegenomes.RAST.CDS.4781 | -
GLUabc: L-glutamate transport via ABC system | ATP [cytosol] + L-glutamate [extracellular space] + H2O [cytosol] → ADP [cytosol] + L-glutamate [cytosol] + H+ [cytosol] + phosphate [cytosol] | several | 3.6.3.21 | Pseudomonas_E_iridis_S13_bc10__testmultiplegenomes.RAST.CDS.5753 or Pseudomonas_E_iridis_S13_bc10__testmultiplegenomes.RAST.CDS.5755 or Pseudomonas_E_iridis_S13_bc10__testmultiplegenomes.RAST.CDS.5754 or (Pseudomonas_E_iridis_S13_bc10__testmultiplegenomes.RAST.CDS.2316 or Pseudomonas_E_iridis_S13_bc10__testmultiplegenomes.RAST.CDS.5756) | -
GLUt2r: L-glutamate transport via proton symport, reversible | L-glutamate [extracellular space] + H+ [extracellular space] ⇌ L-glutamate [cytosol] + H+ [cytosol] | several | - | Pseudomonas_E_iridis_S13_bc10__testmultiplegenomes.RAST.CDS.4399 or Pseudomonas_E_iridis_S13_bc10__testmultiplegenomes.RAST.CDS.4399 | -
GLYBabc: Glycine betaine transport via ABC system | ATP [cytosol] + glycine betaine [extracellular space] + H2O [cytosol] → ADP [cytosol] + glycine betaine [cytosol] + H+ [cytosol] + phosphate [cytosol] | several | - | Pseudomonas_E_iridis_S13_bc10__testmultiplegenomes.RAST.CDS.2844 | -
GLYBt2r: Glycine betaine transport via proton symport, reversible | glycine betaine [extracellular space] + H+ [extracellular space] ⇌ glycine betaine [cytosol] + H+ [cytosol] | several | - | Pseudomonas_E_iridis_S13_bc10__testmultiplegenomes.RAST.CDS.5512 or Pseudomonas_E_iridis_S13_bc10__testmultiplegenomes.RAST.CDS.4625 or Pseudomonas_E_iridis_S13_bc10__testmultiplegenomes.RAST.CDS.1605 or Pseudomonas_E_iridis_S13_bc10__testmultiplegenomes.RAST.CDS.1698 | -
GLYC3Pti: glycerol-3-phosphate transport in via proton symport irreversible | Glycerol 3-phosphate [extracellular space] + H+ [extracellular space] → Glycerol 3-phosphate [cytosol] + H+ [cytosol] | several | - | Pseudomonas_E_iridis_S13_bc10__testmultiplegenomes.RAST.CDS.4793 or Pseudomonas_E_iridis_S13_bc10__testmultiplegenomes.RAST.CDS.809 | -
GLYCt: Glycerol Transport via Channel | Glycerol [cytosol] ⇌ Glycerol [extracellular space] | several | - | Pseudomonas_E_iridis_S13_bc10__testmultiplegenomes.RAST.CDS.5760 | -
GSNt2r: Guanosine Transport in via Proton Symport Reversible | Guanosine [extracellular space] + H+ [extracellular space] ⇌ Guanosine [cytosol] + H+ [cytosol] | several | - | Pseudomonas_E_iridis_S13_bc10__testmultiplegenomes.RAST.CDS.2714 | -
H2Ot: H2O Transport via Diffusion | H2O [extracellular space] ⇌ H2O [cytosol] | several | - | Pseudomonas_E_iridis_S13_bc10__testmultiplegenomes.RAST.CDS.3031 | -
HDCAt2: Hexadecanoate transport via proton symport | H+ [extracellular space] + Hexadecanoate (n-C16:0) [extracellular space] → H+ [cytosol] + Hexadecanoate (n-C16:0) [cytosol] | several | - | Pseudomonas_E_iridis_S13_bc10__testmultiplegenomes.RAST.CDS.2792 | -
HEMEti: Heme transport via ABC system | ATP [cytosol] + H2O [cytosol] + Protoheme [extracellular space] → ADP [cytosol] + H+ [cytosol] + Protoheme [cytosol] + phosphate [cytosol] | several | 3.6.3.41 | Pseudomonas_E_iridis_S13_bc10__testmultiplegenomes.RAST.CDS.2875 or Pseudomonas_E_iridis_S13_bc10__testmultiplegenomes.RAST.CDS.2874 or Pseudomonas_E_iridis_S13_bc10__testmultiplegenomes.RAST.CDS.2876 or Pseudomonas_E_iridis_S13_bc10__testmultiplegenomes.RAST.CDS.2873 | -
HEXSabc: hexanesulfonate transport via ABC system | ATP [cytosol] + H2O [cytosol] + hexanesulfonate [extracellular space] → ADP [cytosol] + H+ [cytosol] + hexanesulfonate [cytosol] + phosphate [cytosol] | several | - | Pseudomonas_E_iridis_S13_bc10__testmultiplegenomes.RAST.CDS.4823 or Pseudomonas_E_iridis_S13_bc10__testmultiplegenomes.RAST.CDS.4825 or Pseudomonas_E_iridis_S13_bc10__testmultiplegenomes.RAST.CDS.4826 | -
HG2abc: Mercury (Hg+2) ABC transporter | ATP [cytosol] + H2O [cytosol] + Hg2+ [cytosol] → ADP [cytosol] + H+ [cytosol] + Hg2+ [extracellular space] + phosphate [cytosol] | several | - | Pseudomonas_E_iridis_S13_bc10__testmultiplegenomes.RAST.CDS.4863 or Pseudomonas_E_iridis_S13_bc10__testmultiplegenomes.RAST.CDS.3780 or Pseudomonas_E_iridis_S13_bc10__testmultiplegenomes.RAST.CDS.4521 or Pseudomonas_E_iridis_S13_bc10__testmultiplegenomes.RAST.CDS.4498 | -
HISabc: L-histidine transport via ABC system | ATP [cytosol] + H2O [cytosol] + L-histidine [extracellular space] → ADP [cytosol] + H+ [cytosol] + L-histidine [cytosol] + phosphate [cytosol] | several | 3.6.3.21 | Pseudomonas_E_iridis_S13_bc10__testmultiplegenomes.RAST.CDS.3222 or Pseudomonas_E_iridis_S13_bc10__testmultiplegenomes.RAST.CDS.3224 or Pseudomonas_E_iridis_S13_bc10__testmultiplegenomes.RAST.CDS.3223 or Pseudomonas_E_iridis_S13_bc10__testmultiplegenomes.RAST.CDS.3226 or (Pseudomonas_E_iridis_S13_bc10__testmultiplegenomes.RAST.CDS.4115 or Pseudomonas_E_iridis_S13_bc10__testmultiplegenomes.RAST.CDS.1068) or Pseudomonas_E_iridis_S13_bc10__testmultiplegenomes.RAST.CDS.4114 or Pseudomonas_E_iridis_S13_bc10__testmultiplegenomes.RAST.CDS.4113 | -
ILEabc: L-isoleucine transport via ABC system | ATP [cytosol] + H2O [cytosol] + L-isoleucine [extracellular space] → ADP [cytosol] + H+ [cytosol] + L-isoleucine [cytosol] + phosphate [cytosol] | several | - | Pseudomonas_E_iridis_S13_bc10__testmultiplegenomes.RAST.CDS.3181 or Pseudomonas_E_iridis_S13_bc10__testmultiplegenomes.RAST.CDS.3182 or Pseudomonas_E_iridis_S13_bc10__testmultiplegenomes.RAST.CDS.3179 or Pseudomonas_E_iridis_S13_bc10__testmultiplegenomes.RAST.CDS.3180 or Pseudomonas_E_iridis_S13_bc10__testmultiplegenomes.RAST.CDS.3183 | -
INSt2: Inosine Transport in via Proton Symport, Reversible | H+ [extracellular space] + Inosine [extracellular space] ⇌ H+ [cytosol] + Inosine [cytosol] | several | - | Pseudomonas_E_iridis_S13_bc10__testmultiplegenomes.RAST.CDS.2714 | -
ISETACabc: isethionate transport via ABC system | ATP [cytosol] + H2O [cytosol] + Isethionic acid [extracellular space] → ADP [cytosol] + H+ [cytosol] + Isethionic acid [cytosol] + phosphate [cytosol] | several | - | Pseudomonas_E_iridis_S13_bc10__testmultiplegenomes.RAST.CDS.4823 or Pseudomonas_E_iridis_S13_bc10__testmultiplegenomes.RAST.CDS.4825 or Pseudomonas_E_iridis_S13_bc10__testmultiplegenomes.RAST.CDS.4826 | -
Kabc: Potassium ABC transporter | ATP [cytosol] + H2O [cytosol] + potassium [extracellular space] → ADP [cytosol] + H+ [cytosol] + potassium [cytosol] + phosphate [cytosol] | several | 3.6.3.10, 3.6.3.12 | Pseudomonas_E_iridis_S13_bc10__testmultiplegenomes.RAST.CDS.456 or Pseudomonas_E_iridis_S13_bc10__testmultiplegenomes.RAST.CDS.457 or Pseudomonas_E_iridis_S13_bc10__testmultiplegenomes.RAST.CDS.455 | -
Kt2: potassium irreversible transport  via proton symport | H+ [extracellular space] + potassium [extracellular space] → H+ [cytosol] + potassium [cytosol] | several | - | Pseudomonas_E_iridis_S13_bc10__testmultiplegenomes.RAST.CDS.4432 or (Pseudomonas_E_iridis_S13_bc10__testmultiplegenomes.RAST.CDS.3242 or Pseudomonas_E_iridis_S13_bc10__testmultiplegenomes.RAST.CDS.4503) or (Pseudomonas_E_iridis_S13_bc10__testmultiplegenomes.RAST.CDS.2980 or Pseudomonas_E_iridis_S13_bc10__testmultiplegenomes.RAST.CDS.1651) | -
LEUabc: L-leucine transport via ABC system | ATP [cytosol] + H2O [cytosol] + L-leucine [extracellular space] → ADP [cytosol] + H+ [cytosol] + L-leucine [cytosol] + phosphate [cytosol] | several | - | Pseudomonas_E_iridis_S13_bc10__testmultiplegenomes.RAST.CDS.3181 or Pseudomonas_E_iridis_S13_bc10__testmultiplegenomes.RAST.CDS.3182 or Pseudomonas_E_iridis_S13_bc10__testmultiplegenomes.RAST.CDS.3179 or Pseudomonas_E_iridis_S13_bc10__testmultiplegenomes.RAST.CDS.3180 or Pseudomonas_E_iridis_S13_bc10__testmultiplegenomes.RAST.CDS.3183 | -
L_LACt2r: L-Lactate Reversible Transport via Proton Symport | H+ [extracellular space] + L-lactate [extracellular space] ⇌ H+ [cytosol] + L-lactate [cytosol] | several | - | Pseudomonas_E_iridis_S13_bc10__testmultiplegenomes.RAST.CDS.3703 | -
MALNt: Transport of malonate [extraorganism-cytosol](secondary symport) | Malonate [extracellular space] + Sodium [extracellular space] ⇌ Malonate [cytosol] + Sodium [cytosol] | several | - | Pseudomonas_E_iridis_S13_bc10__testmultiplegenomes.RAST.CDS.4943 and Pseudomonas_E_iridis_S13_bc10__testmultiplegenomes.RAST.CDS.4944 | -
MALTHXabc: maltohexaose transport via ABC system | ATP [cytosol] + H2O [cytosol] + Maltohexaose [extracellular space] → ADP [cytosol] + H+ [cytosol] + Maltohexaose [cytosol] + phosphate [cytosol] | several | - | Pseudomonas_E_iridis_S13_bc10__testmultiplegenomes.RAST.CDS.5710 | -